Organism: Bos taurus
Category: Metabolic

## Steps
1. NADH + Dihydroxyacetone phosphate + Hydrogen Ion => NAD + Glycerol 3-phosphate; catalysed by Glycerol-3-phosphate dehydrogenase [NAD(+)], cytoplasmic (GPD1)
2. Anteisoheneicosanoyl-CoA + Glycerol 3-phosphate => Coenzyme A + LPA(a-21:0/0:0); catalysed by Dihydroxyacetone phosphate acyltransferase (GNPAT)
3. Transport: LPA(a-21:0/0:0) [Mitochondrial Outer Membrane] => LPA(a-21:0/0:0) [Endoplasmic Reticulum Membrane]
4. Isotetradecanoyl-CoA + LPA(a-21:0/0:0) => Coenzyme A + PA(a-21:0/i-14:0); catalysed by 1-acyl-sn-glycerol-3-phosphate acyltransferase alpha (AGPAT1)
5. Water + PA(a-21:0/i-14:0) => DG(a-21:0/i-14:0/0:0) + Phosphate; catalysed by Lipin 1 (LPIN1)
6. Isohexadecanoyl-CoA + DG(a-21:0/i-14:0/0:0) => Coenzyme A + TG(a-21:0/i-14:0/i-16:0); catalysed by Diacylglycerol O-acyltransferase 1 (DGAT1)

## Linked pathways
Glycolysis via Dihydroxyacetone phosphate

## Proteins
Glycerol-3-phosphate dehydrogenase [NAD(+)], cytoplasmic (GPD1, Q5EA88); Dihydroxyacetone phosphate acyltransferase (GNPAT, A4IF87); Lipin 1 (LPIN1, E1BPE8); Diacylglycerol O-acyltransferase 1 (DGAT1, Q8MK44); 1-acyl-sn-glycerol-3-phosphate acyltransferase alpha (AGPAT1, Q95JH2)

## Metabolites
Anteisoheneicosanoyl-CoA; Coenzyme A; DG(a-21:0/i-14:0/0:0); Dihydroxyacetone phosphate; Glycerol 3-phosphate; Hydrogen Ion; Isohexadecanoyl-CoA; Isotetradecanoyl-CoA; LPA(a-21:0/0:0); NAD; NADH; PA(a-21:0/i-14:0); Phosphate; TG(a-21:0/i-14:0/i-16:0); Water

## Summary
A triglyceride (TG, triacylglycerol, TAG, or triacylglyceride) is an ester derived from glycerol and three fatty acids. Triglycerides are the main constituents of body fat in humans and other animals, as well as vegetable fat. They are also present in the blood to enable the bidirectional transference of adipose fat and blood glucose from the liver, and are a major component of human skin oils (Wikipedia). De novo biosynthesis of triglycerides is also known as the phosphatidic acid pathway, and it is mainly associated with the liver and adipose tissue. All membrane-localized enzymes are coloured dark green in the image. First, dihydroxyacetone phosphate (or glycerone phosphate) from glycolysis is used by the cytosolic enzyme glycerol-3-phosphate dehydrogenase [NAD(+)] to synthesize sn-glycerol 3-phosphate. Second, the mitochondrial outer membrane enzyme glycerol-3-phosphate acyltransferase esterifies an acyl-group to the sn-1 position of sn-glycerol 3-phosphate to form 1-acyl-sn-glycerol 3-phosphate (lysophosphatidic acid or LPA). The next three steps are localized to the endoplasmic reticulum membrane. The enzyme 1-acyl-sn-glycerol-3-phosphate acyltransferase converts LPA into phosphatidic acid (1,2-diacyl-sn-glycerol 3-phosphate) by esterifying an acyl-group to the sn-2 position of the glycerol backbone. Next, magnesium-dependent phosphatidate phosphatase catalyzes the conversion of phosphatidic acid into diacylglycerol. Last, the enzyme diacylglycerol O-acyltransferase synthesizes triacylglycerol from diacylglycerol and a fatty acyl-CoA.

Pathway: De Novo Triacylglycerol Biosynthesis TG(a-21:0/i-14:0/i-16:0) (SMP0110613, PW111656)